AGORA2 Capnocytophaga ochracea DSM 7271: Pyrimidine synthesis
Organism: Capnocytophaga ochracea DSM 7271
24 reactions and 14 genes.

reaction | equation | compartment | EC | gene rule | PMID
Carbamoyl-Phosphate Synthase (Glutamine-Hydrolysing) | 2 ATP + L-glutamine + H2O + Bicarbonate -> 2 ADP + Carbamoyl phosphate + L-glutamate + 2 H+ + phosphate | cytosol | 6.3.5.5 | 521097.5.1867_1.peg or 521097.5.266_4.peg | -
aspartate carbamoyltransferase | L-aspartate + Carbamoyl phosphate -> N-Carbamoyl-L-aspartate + H+ + phosphate | cytosol | 2.1.3.2 | 521097.5.360_5.peg | -
Dihydroorotase | (S)-dihydroorotate + H2O <-> N-Carbamoyl-L-aspartate + H+ | cytosol | 3.5.2.3 | 521097.5.600_6.peg or 521097.5.86_6.peg | -
CTP Synthase (Glutamine) | ATP + L-glutamine + H2O + UTP -> ADP + CTP + L-glutamate + 2 H+ + phosphate | cytosol | 6.3.4.2 | 521097.5.151_19.peg | -
dihydoorotic acid dehydrogenase (quinone8) | (S)-dihydroorotate + Ubiquinone-8 -> Orotate + Ubiquinol-8 | cytosol | 1.3.5.2 | 521097.5.2146_12.peg | -
Orotidine-5-phosphate pyrophosphate phosphoribosyltransferase | Orotate + 5-Phospho-alpha-D-ribose 1-diphosphate -> Orotidine 5-phosphate + Diphosphate | cytosol | 2.4.2.10 | 521097.5.1632_13.peg | -
Orotidine-5-Phosphate Decarboxylase | H+ + Orotidine 5-phosphate -> CO2 + UMP | cytosol | 4.1.1.23 | 521097.5.1947_14.peg | -
dihydroorotic acid (menaquinone-8) | (S)-dihydroorotate + Menaquinone 8 -> Menaquinol 8 + Orotate | cytosol | 1.3.5.2 | 521097.5.2146_12.peg | -
thymidine kinase GTPThymidine | GTP + Thymidine -> dTMP + GDP + H+ | cytosol | 2.7.1.21 | - | -
Uridine Kinase (ATP:Uridine) | ATP + Uridine -> ADP + H+ + UMP | cytosol | 2.7.1.213, 2.7.1.48 | g.1959.peg.1129 | -
cytidine kinase (dCTP:Cytidine) | Cytidine + dCTP -> CMP + dCDP + H+ | cytosol | 2.7.1.48 | g.1959.peg.1129 | -
cytidine kinase (dUTP:Cytidine) | Cytidine + dUTP -> CMP + dUDP + H+ | cytosol | 2.7.1.48 | g.1959.peg.1129 | -
cytidine kinase (dATP:Cytidine) | Cytidine + dATP -> CMP + dADP + H+ | cytosol | 2.7.1.48 | g.1959.peg.1129 | -
cytidine kinase (dGTP:Cytidine) | Cytidine + dGTP -> CMP + dGDP + H+ | cytosol | 2.7.1.48 | g.1959.peg.1129 | -
cytidine kinase (dTTP:Cytidine) | Cytidine + dTTP -> CMP + dTDP + H+ | cytosol | 2.7.1.48 | g.1959.peg.1129 | -
uridine kinase (GTP:Uridine) | GTP + Uridine -> GDP + H+ + UMP | cytosol | 2.7.1.48 | g.1959.peg.1129 | -
uridine kinase (ITP:Uridine) | ITP(3-) + Uridine -> H+ + IDP(3-) + UMP | cytosol | 2.7.1.48 | g.1959.peg.1129 | -
uridine kinase (UTP:Uridine) | Uridine + UTP -> H+ + UDP + UMP | cytosol | 2.7.1.48 | g.1959.peg.1129 | -
uridine kinase (dCTP:Uridine) | dCTP + Uridine -> dCDP + H+ + UMP | cytosol | 2.7.1.48 | g.1959.peg.1129 | -
uridine kinase (dUTP:Uridine) | dUTP + Uridine -> dUDP + H+ + UMP | cytosol | 2.7.1.48 | g.1959.peg.1129 | -
uridine kinase (dATP:Uridine) | dATP + Uridine -> dADP + H+ + UMP | cytosol | 2.7.1.48 | g.1959.peg.1129 | -
uridine kinase (dGTP:Uridine) | dGTP + Uridine -> dGDP + H+ + UMP | cytosol | 2.7.1.48 | g.1959.peg.1129 | -
uridine kinase (dTTP:Uridine) | dTTP + Uridine -> dTDP + H+ + UMP | cytosol | 2.7.1.48 | g.1959.peg.1129 | -
yUMP synthetase | alpha-D-Ribose 5-phosphate + uracil <-> H2O + Pseudouridine 5-phosphate | cytosol | 4.2.1.70 | (g.1959.peg.1505 and g.1959.peg.1695) or (g.1959.peg.12 and unknown genes and g.1959.peg.1896 and unknown gene) | -

Genes: 521097.5.360_5.peg, 521097.5.1867_1.peg, 521097.5.266_4.peg, 521097.5.151_19.peg, 521097.5.2146_12.peg, 521097.5.600_6.peg, 521097.5.86_6.peg, 521097.5.1947_14.peg, 521097.5.1632_13.peg, g.1959.peg.1129, g.1959.peg.1505, g.1959.peg.1695, g.1959.peg.12, g.1959.peg.1896